Glycerophospholipid metabolism in Aggregatibacter aphrophilus (strain NJ8700)
Subsystem of Path2Models BMID000000140465, a genome-scale metabolic model of Aggregatibacter aphrophilus (strain NJ8700). It holds 26 reactions and 39 genes.
The model assigns no subsystems; reactions are grouped by the KEGG pathway of their KEGG reaction, so a group may be only a fragment of its pathway. Arrows are two-way because the pipeline did not curate directions.

- H(+) + CMP + 3-sn-phosphatidyl-L-serine ⇌ a CDP-diacylglycerol + L-serine in the intracellular. CDP-diacylglycerol:L-serine 3-phosphatidyltransferase (EC 2.7.8.8), encoded by NT05HA_1719 or MetaCyc_GHVL_1679_MONOMER or MetaCyc_GHVL_1810_MONOMER. KEGG R01800.
- H(+) + diphosphate(3-) + a CDP-diacylglycerol ⇌ H(+) + a 1,2-diacylglycerol-3-phosphate + CTP(3-) in the intracellular. CTP:phosphatidate cytidyltransferase (EC 2.7.7.41), encoded by NT05HA_1543 or NT05HA_1555 or MetaCyc_GHVL_1504_MONOMER or MetaCyc_GHVL_1516_MONOMER. KEGG R01799.
- a 1,2-diacylglycerol-3-phosphate + CoA ⇌ 1-acyl-sn-glycerol 3-phosphate + acyl-CoA in the intracellular. acyl-CoA:1-acyl-sn-glycerol-3-phosphate 2-O-acyltransferase (EC 2.3.1.51), encoded by NT05HA_0119 or MetaCyc_GHVL_119_MONOMER or MetaCyc_GHVL_1660_MONOMER. KEGG R02241.
- CoA + 1-acyl-sn-glycerol 3-phosphate ⇌ acyl-CoA + sn-glycerol 3-phosphate(2-) in the intracellular. acyl-CoA:sn-glycerol-3-phosphate 1-O-acyltransferase (EC 2.3.1.15), encoded by NT05HA_1507 or NT05HA_1580 or NT05HA_2358 or MetaCyc_GHVL_1469_MONOMER or MetaCyc_GHVL_1541_MONOMER or MetaCyc_GHVL_2318_MONOMER. KEGG R00851.
- H2O + sn-glycero-3-phosphoethanolamine zwitterion ⇌ H(+) + ethanolamine + sn-glycerol 3-phosphate(2-) in the intracellular. sn-Glycero-3-phosphoethanolamine glycerophosphohydrolase (EC 3.1.4.2, 3.1.4.46), encoded by NT05HA_2296. KEGG R01470.
- ethanolamine + 3-sn-phosphatidyl-L-serine ⇌ sn-glycero-3-phosphoethanolamine zwitterion + L-serine in the intracellular. L-1-phosphatidylethanolamine:L-serine phosphatidyltransferase (EC 2.7.8.29), encoded by NT05HA_1519. KEGG R07376.
- H2O + 1-acyl-sn-glycero-3-phosphoethanolamine ⇌ H(+) + sn-glycero-3-phosphoethanolamine zwitterion + fatty acid anion in the intracellular. 1-Acyl-sn-glycero-3-phosphoethanolamine aldehydohydrolase (EC 3.1.1.5), encoded by NT05HA_1727. KEGG R03416.
- H2O + 2-acyl-sn-glycero-3-phosphoethanolamine ⇌ sn-glycero-3-phosphoethanolamine zwitterion + fatty acid anion in the intracellular. L-2-Lysophosphatidylethanolamine aldehydohydrolase (EC 3.1.1.5), encoded by NT05HA_1727. KEGG R03417.
- H2O + 2-acylglycerophosphocholine ⇌ H(+) + L-alpha-glycerophosphocholine + fatty acid anion in the intracellular. R02744 (EC 3.1.1.5), encoded by NT05HA_1727 or MetaCyc_GHVL_1480_MONOMER. KEGG R02744, R02747.
- H2O + 1-acylglycerophosphocholine ⇌ L-alpha-glycerophosphocholine + fatty acid anion in the intracellular. 1-Acyl-sn-glycero-3-phosphocholine acylhydrolase (EC 3.1.1.4, 3.1.1.5), encoded by NT05HA_1727. KEGG R02746, R07291.
- H2O + L-alpha-glycerophosphocholine ⇌ H(+) + sn-glycerol 3-phosphate(2-) + choline in the intracellular. sn-Glycero-3-phosphocholine glycerophosphohydrolase (EC 3.1.4.2, 3.1.4.46), encoded by NT05HA_2296. KEGG R01030.
- H(+) + choline phosphate + ADP ⇌ ATP + choline in the intracellular. ATP:choline phosphotransferase (EC 2.7.1.32), encoded by MetaCyc_GHVL_2219_MONOMER. KEGG R01021.
- H(+) + NADH(2-) + glycerone phosphate ⇌ sn-glycerol 3-phosphate(2-) + NAD(+) in the intracellular. sn-Glycerol-3-phosphate:NAD+ 2-oxidoreductase (EC 1.1.1.261, 1.1.1.8, 1.1.1.94), encoded by NT05HA_1985 or MetaCyc_GHVL_697_MONOMER or MetaCyc_GHVL_1948_MONOMER. KEGG R00842.
- H(+) + NADPH + glycerone phosphate ⇌ NADP(+) + sn-glycerol 3-phosphate(2-) in the intracellular. sn-Glycerol-3-phosphate:NADP+ 2-oxidoreductase (EC 1.1.1.261, 1.1.1.94), encoded by NT05HA_1985 or MetaCyc_GHVL_697_MONOMER or MetaCyc_GHVL_1948_MONOMER. KEGG R00844.
- H(+) + sn-glycerol 3-phosphate(2-) + FAD ⇌ H(+) + FADH2 + glycerone phosphate in the intracellular. sn-Glycerol-3-phosphate:(acceptor) 2-oxidoreductase (EC 1.1.5.3, 1.1.99.5), encoded by NT05HA_0713. KEGG R00848.
- H2O + 3-(3-sn-phosphatidyl)-sn-glycerol 1-phosphate ⇌ sn-glycerol 3-phosphate(2-) + phosphate in the intracellular. Phosphatidylglycerophosphate phosphohydrolase (EC 3.1.3.27), encoded by NT05HA_0626 or NT05HA_0686 or MetaCyc_GHVL_613_MONOMER or MetaCyc_GHVL_671_MONOMER. KEGG R02029.
- H(+) + CMP + 3-(3-sn-phosphatidyl)-sn-glycerol 1-phosphate ⇌ a CDP-diacylglycerol + sn-glycerol 3-phosphate(2-) in the intracellular. CDP-diacylglycerol:sn-glycerol-3-phosphate 3-phosphatidyltransferase (EC 2.7.8.5), encoded by NT05HA_1017 or NT05HA_1545 or MetaCyc_GHVL_988_MONOMER. KEGG R01801.
- H(+) + CMP + a cardiolipin ⇌ a CDP-diacylglycerol + sn-glycerol 3-phosphate(2-) in the intracellular. CDP-diacylglycerol:phosphatidylglycerol 3-phosphatidyltransferase (EC 2.7.8.-, 2.7.8.5), encoded by NT05HA_0735 or MetaCyc_GHVL_718_MONOMER. KEGG R02030.
- alditol + a cardiolipin ⇌ 2 sn-glycerol 3-phosphate(2-) in the intracellular. R07390 (EC 2.7.8.-), encoded by NT05HA_0735 or MetaCyc_GHVL_718_MONOMER. KEGG R07390.
- H(+) + 3-sn-phosphatidyl-L-serine ⇌ CO(2) + sn-glycero-3-phosphoethanolamine zwitterion in the intracellular. Phsophatidyl-L-serine carboxy-lyase (EC 4.1.1.65), encoded by NT05HA_1519 or MetaCyc_GHVL_1481_MONOMER. KEGG R02055.
- 2-acyl-sn-glycero-3-phosphoethanolamine + acyl-[acyl-carrier protein] ⇌ sn-glycero-3-phosphoethanolamine zwitterion + holo-[acyl-carrier protein] in the intracellular. 2-Acyl-sn-glycero-3-phosphoethanolamine O-acyltransferase (EC 2.3.1.40), encoded by NT05HA_0762 or MetaCyc_GHVL_743_MONOMER. KEGG R04864.
- H(+) + a 1,2-diacylglycerol-3-phosphate + ADP ⇌ ATP + 1,2-diacyl-sn-glycerol in the intracellular. ATP:1,2-diacylglycerol 3-phosphotransferase (EC 2.7.1.107), encoded by NT05HA_1659 or MetaCyc_GHVL_1619_MONOMER. KEGG R02240.
- 1,2-diacyl-sn-glycerol + phosphate ⇌ a 1,2-diacylglycerol-3-phosphate + H2O in the intracellular. 1,2-diacyl-sn-glycerol 3-phosphate phosphohydrolase (EC 3.1.3.4, 3.1.3.81), encoded by NT05HA_1659. KEGG R02239.
- H(+) + a 1,2-diacylglycerol-3-phosphate + CDP ⇌ 1,2-diacyl-sn-glycerol + CTP(3-) in the intracellular. CTP:1,2-diacyl-sn-glycerol 3-phosphotransferase (EC 2.7.1.174), encoded by NT05HA_1659. KEGG R09944.
- H(+) + a 1,2-diacyl-sn-glycero-3-phosphocholine + CMP ⇌ CDP-choline(1-) + 1,2-diacyl-sn-glycerol in the intracellular. CDP-choline:1,2-diacyl-sn-glycerol cholinephosphotransferase (EC 2.7.8.2), no gene assigned. KEGG R01321.
- H(+) + choline phosphate + CTP(3-) ⇌ H(+) + diphosphate(3-) + CDP-choline(1-) in the intracellular. CTP:choline-phosphate cytidylyltransferase (EC 2.7.7.15), no gene assigned. KEGG R01890.

Genes: NT05HA_1719, MetaCyc_GHVL_1679_MONOMER, MetaCyc_GHVL_1810_MONOMER, NT05HA_0119, MetaCyc_GHVL_119_MONOMER, MetaCyc_GHVL_1660_MONOMER, NT05HA_1507, NT05HA_1580, NT05HA_2358, MetaCyc_GHVL_1469_MONOMER, MetaCyc_GHVL_1541_MONOMER, MetaCyc_GHVL_2318_MONOMER, NT05HA_1659, MetaCyc_GHVL_1619_MONOMER, NT05HA_2296, NT05HA_1985, MetaCyc_GHVL_697_MONOMER, MetaCyc_GHVL_1948_MONOMER, NT05HA_0713, NT05HA_0626, NT05HA_0686, MetaCyc_GHVL_613_MONOMER, MetaCyc_GHVL_671_MONOMER, NT05HA_1727, NT05HA_1543, NT05HA_1555, MetaCyc_GHVL_1504_MONOMER, MetaCyc_GHVL_1516_MONOMER, MetaCyc_GHVL_1480_MONOMER, NT05HA_1519, MetaCyc_GHVL_1481_MONOMER, NT05HA_0762, MetaCyc_GHVL_743_MONOMER, NT05HA_1017, NT05HA_1545, MetaCyc_GHVL_988_MONOMER, NT05HA_0735, MetaCyc_GHVL_718_MONOMER, MetaCyc_GHVL_2219_MONOMER